Reactions with no subsystem in Saccharomyces cerevisiae S288C (part 14 of 18)
Subsystem of ecYeast9-basic (HanhanXioyoge/ECOMAP), a genome-scale metabolic model of Saccharomyces cerevisiae S288C. It holds 3087 reactions and 883 genes.

reaction | equation | compartment | EC | gene rule | PMID
r_2547: PGP phosphatase (1-16:1, 2-18:1), mitochondrial membrane | 3-(3-sn-phosphatidyl)-sn-glycerol 1-phosphate (1-16:1, 2-18:1) + H2O => 2 H+ + phosphate + phosphatidylglycerol (1-16:1, 2-18:1) | mitochondrial membrane | 3.1.3.27 | GEP4 | -
r_2553: CL synthase (1-16:0, 2-16:1, 3-16:1, 4-18:1), mitochondrial membrane | CDP-diacylglycerol (1-16:0, 2-16:1) + phosphatidylglycerol (1-16:1, 2-18:1) => 2 H+ + CMP + cardiolipin (1-16:0, 2-16:1, 3-16:1, 4-18:1) | mitochondrial membrane | 2.7.8.41 | CRD1 | -
r_2589: CL (1-16:0, 2-16:1, 3-16:1, 4-18:1) phospholipase (1-position), mitochondrial membrane | H2O + cardiolipin (1-16:0, 2-16:1, 3-16:1, 4-18:1) => H+ + palmitate + monolysocardiolipin (2-16:1, 3-16:1, 4-18:1) | mitochondrial membrane | 3.5.1.- | CLD1 | -
r_2660: MLCL (2-16:1, 3-16:1, 4-18:1):PC (1-16:0, 2-16:1) acyltransferase, mitochondrial membrane | monolysocardiolipin (2-16:1, 3-16:1, 4-18:1) + phosphatidylcholine (1-16:0, 2-16:1) => cardiolipin (1-16:1, 2-16:1, 3-16:1, 4-18:1) + 1-acylglycerophosphocholine (16:0) | mitochondrial membrane | 2.3.1.23 | TAZ1 | -
r_2660_REV: MLCL (2-16:1, 3-16:1, 4-18:1):PC (1-16:0, 2-16:1) acyltransferase, mitochondrial membrane (reversible) | cardiolipin (1-16:1, 2-16:1, 3-16:1, 4-18:1) + 1-acylglycerophosphocholine (16:0) => monolysocardiolipin (2-16:1, 3-16:1, 4-18:1) + phosphatidylcholine (1-16:0, 2-16:1) | mitochondrial membrane | 2.3.1.23 | TAZ1 | -
r_2661: MLCL (2-16:1, 3-16:1, 4-18:1):PC (1-16:1, 2-16:1) acyltransferase, mitochondrial membrane | monolysocardiolipin (2-16:1, 3-16:1, 4-18:1) + phosphatidylcholine (1-16:1, 2-16:1) => cardiolipin (1-16:1, 2-16:1, 3-16:1, 4-18:1) + 1-acylglycerophosphocholine (16:1) | mitochondrial membrane | 2.3.1.23 | TAZ1 | -
r_2661_REV: MLCL (2-16:1, 3-16:1, 4-18:1):PC (1-16:1, 2-16:1) acyltransferase, mitochondrial membrane (reversible) | cardiolipin (1-16:1, 2-16:1, 3-16:1, 4-18:1) + 1-acylglycerophosphocholine (16:1) => monolysocardiolipin (2-16:1, 3-16:1, 4-18:1) + phosphatidylcholine (1-16:1, 2-16:1) | mitochondrial membrane | 2.3.1.23 | TAZ1 | -
r_2662: MLCL (2-16:1, 3-16:1, 4-18:1):PC (1-18:0, 2-16:1) acyltransferase, mitochondrial membrane | monolysocardiolipin (2-16:1, 3-16:1, 4-18:1) + phosphatidylcholine (1-18:0, 2-16:1) => cardiolipin (1-16:1, 2-16:1, 3-16:1, 4-18:1) + 1-acylglycerophosphocholine (18:0) | mitochondrial membrane | 2.3.1.23 | TAZ1 | -
r_2662_REV: MLCL (2-16:1, 3-16:1, 4-18:1):PC (1-18:0, 2-16:1) acyltransferase, mitochondrial membrane (reversible) | cardiolipin (1-16:1, 2-16:1, 3-16:1, 4-18:1) + 1-acylglycerophosphocholine (18:0) => monolysocardiolipin (2-16:1, 3-16:1, 4-18:1) + phosphatidylcholine (1-18:0, 2-16:1) | mitochondrial membrane | 2.3.1.23 | TAZ1 | -
r_2663: MLCL (2-16:1, 3-16:1, 4-18:1):PC (1-18:1, 2-16:1) acyltransferase, mitochondrial membrane | monolysocardiolipin (2-16:1, 3-16:1, 4-18:1) + phosphatidylcholine (1-18:1, 2-16:1) => cardiolipin (1-16:1, 2-16:1, 3-16:1, 4-18:1) + 1-acylglycerophosphocholine (18:1) | mitochondrial membrane | 2.3.1.23 | TAZ1 | -
r_2663_REV: MLCL (2-16:1, 3-16:1, 4-18:1):PC (1-18:1, 2-16:1) acyltransferase, mitochondrial membrane (reversible) | cardiolipin (1-16:1, 2-16:1, 3-16:1, 4-18:1) + 1-acylglycerophosphocholine (18:1) => monolysocardiolipin (2-16:1, 3-16:1, 4-18:1) + phosphatidylcholine (1-18:1, 2-16:1) | mitochondrial membrane | 2.3.1.23 | TAZ1 | -
r_2664: MLCL (2-16:1, 3-16:1, 4-18:1):PC (1-16:0, 2-18:1) acyltransferase, mitochondrial membrane | monolysocardiolipin (2-16:1, 3-16:1, 4-18:1) + phosphatidylcholine (1-16:0, 2-18:1) => cardiolipin (1-18:1, 2-16:1, 3-16:1, 4-18:1) + 1-acylglycerophosphocholine (16:0) | mitochondrial membrane | 2.3.1.23 | TAZ1 | -
r_2664_REV: MLCL (2-16:1, 3-16:1, 4-18:1):PC (1-16:0, 2-18:1) acyltransferase, mitochondrial membrane (reversible) | cardiolipin (1-18:1, 2-16:1, 3-16:1, 4-18:1) + 1-acylglycerophosphocholine (16:0) => monolysocardiolipin (2-16:1, 3-16:1, 4-18:1) + phosphatidylcholine (1-16:0, 2-18:1) | mitochondrial membrane | 2.3.1.23 | TAZ1 | -
r_2665: MLCL (2-16:1, 3-16:1, 4-18:1):PC (1-16:1, 2-18:1) acyltransferase, mitochondrial membrane | monolysocardiolipin (2-16:1, 3-16:1, 4-18:1) + phosphatidylcholine (1-16:1, 2-18:1) => cardiolipin (1-18:1, 2-16:1, 3-16:1, 4-18:1) + 1-acylglycerophosphocholine (16:1) | mitochondrial membrane | 2.3.1.23 | TAZ1 | -
r_2665_REV: MLCL (2-16:1, 3-16:1, 4-18:1):PC (1-16:1, 2-18:1) acyltransferase, mitochondrial membrane (reversible) | cardiolipin (1-18:1, 2-16:1, 3-16:1, 4-18:1) + 1-acylglycerophosphocholine (16:1) => monolysocardiolipin (2-16:1, 3-16:1, 4-18:1) + phosphatidylcholine (1-16:1, 2-18:1) | mitochondrial membrane | 2.3.1.23 | TAZ1 | -
r_2666: MLCL (2-16:1, 3-16:1, 4-18:1):PC (1-18:0, 2-18:1) acyltransferase, mitochondrial membrane | monolysocardiolipin (2-16:1, 3-16:1, 4-18:1) + phosphatidylcholine (1-18:0, 2-18:1) => cardiolipin (1-18:1, 2-16:1, 3-16:1, 4-18:1) + 1-acylglycerophosphocholine (18:0) | mitochondrial membrane | 2.3.1.23 | TAZ1 | -
r_2666_REV: MLCL (2-16:1, 3-16:1, 4-18:1):PC (1-18:0, 2-18:1) acyltransferase, mitochondrial membrane (reversible) | cardiolipin (1-18:1, 2-16:1, 3-16:1, 4-18:1) + 1-acylglycerophosphocholine (18:0) => monolysocardiolipin (2-16:1, 3-16:1, 4-18:1) + phosphatidylcholine (1-18:0, 2-18:1) | mitochondrial membrane | 2.3.1.23 | TAZ1 | -
r_2667: MLCL (2-16:1, 3-16:1, 4-18:1):PC (1-18:1, 2-18:1) acyltransferase, mitochondrial membrane | monolysocardiolipin (2-16:1, 3-16:1, 4-18:1) + phosphatidylcholine (1-18:1, 2-18:1) => cardiolipin (1-18:1, 2-16:1, 3-16:1, 4-18:1) + 1-acylglycerophosphocholine (18:1) | mitochondrial membrane | 2.3.1.23 | TAZ1 | -
r_2667_REV: MLCL (2-16:1, 3-16:1, 4-18:1):PC (1-18:1, 2-18:1) acyltransferase, mitochondrial membrane (reversible) | cardiolipin (1-18:1, 2-16:1, 3-16:1, 4-18:1) + 1-acylglycerophosphocholine (18:1) => monolysocardiolipin (2-16:1, 3-16:1, 4-18:1) + phosphatidylcholine (1-18:1, 2-18:1) | mitochondrial membrane | 2.3.1.23 | TAZ1 | -
r_2627: MLCL (2-16:1, 3-16:0, 4-16:1):PC (1-18:1, 2-18:1) acyltransferase, mitochondrial membrane | monolysocardiolipin (2-16:1, 3-16:0, 4-16:1) + phosphatidylcholine (1-18:1, 2-18:1) => cardiolipin (1-18:1, 2-16:1, 3-16:0, 4-16:1) + 1-acylglycerophosphocholine (18:1) | mitochondrial membrane | 2.3.1.23 | TAZ1 | -
r_2611: CL (1-18:1, 2-16:1, 3-16:0, 4-16:1) phospholipase (3-position), mitochondrial membrane | H2O + cardiolipin (1-18:1, 2-16:1, 3-16:0, 4-16:1) => H+ + palmitate + monolysocardiolipin (1-18:1, 2-16:1, 4-16:1) | mitochondrial membrane | 3.5.1.- | CLD1 | -
r_2764: MLCL (1-18:1, 2-16:1, 4-16:1):PC (1-16:0, 2-16:1) acyltransferase, mitochondrial membrane | monolysocardiolipin (1-18:1, 2-16:1, 4-16:1) + phosphatidylcholine (1-16:0, 2-16:1) => cardiolipin (1-18:1, 2-16:1, 3-16:1, 4-16:1) + 1-acylglycerophosphocholine (16:0) | mitochondrial membrane | 2.3.1.23 | TAZ1 | -
r_2632_REV: MLCL (2-16:1, 3-16:1, 4-16:1):PC (1-16:0, 2-18:1) acyltransferase, mitochondrial membrane (reversible) | cardiolipin (1-18:1, 2-16:1, 3-16:1, 4-16:1) + 1-acylglycerophosphocholine (16:0) => monolysocardiolipin (2-16:1, 3-16:1, 4-16:1) + phosphatidylcholine (1-16:0, 2-18:1) | mitochondrial membrane | 2.3.1.23 | TAZ1 | -
r_2628: MLCL (2-16:1, 3-16:1, 4-16:1):PC (1-16:0, 2-16:1) acyltransferase, mitochondrial membrane | monolysocardiolipin (2-16:1, 3-16:1, 4-16:1) + phosphatidylcholine (1-16:0, 2-16:1) => cardiolipin (1-16:1, 2-16:1, 3-16:1, 4-16:1) + 1-acylglycerophosphocholine (16:0) | mitochondrial membrane | 2.3.1.23 | TAZ1 | -
r_2628_REV: MLCL (2-16:1, 3-16:1, 4-16:1):PC (1-16:0, 2-16:1) acyltransferase, mitochondrial membrane (reversible) | cardiolipin (1-16:1, 2-16:1, 3-16:1, 4-16:1) + 1-acylglycerophosphocholine (16:0) => monolysocardiolipin (2-16:1, 3-16:1, 4-16:1) + phosphatidylcholine (1-16:0, 2-16:1) | mitochondrial membrane | 2.3.1.23 | TAZ1 | -
r_2629: MLCL (2-16:1, 3-16:1, 4-16:1):PC (1-16:1, 2-16:1) acyltransferase, mitochondrial membrane | monolysocardiolipin (2-16:1, 3-16:1, 4-16:1) + phosphatidylcholine (1-16:1, 2-16:1) => cardiolipin (1-16:1, 2-16:1, 3-16:1, 4-16:1) + 1-acylglycerophosphocholine (16:1) | mitochondrial membrane | 2.3.1.23 | TAZ1 | -
r_2629_REV: MLCL (2-16:1, 3-16:1, 4-16:1):PC (1-16:1, 2-16:1) acyltransferase, mitochondrial membrane (reversible) | cardiolipin (1-16:1, 2-16:1, 3-16:1, 4-16:1) + 1-acylglycerophosphocholine (16:1) => monolysocardiolipin (2-16:1, 3-16:1, 4-16:1) + phosphatidylcholine (1-16:1, 2-16:1) | mitochondrial membrane | 2.3.1.23 | TAZ1 | -
r_2630: MLCL (2-16:1, 3-16:1, 4-16:1):PC (1-18:0, 2-16:1) acyltransferase, mitochondrial membrane | monolysocardiolipin (2-16:1, 3-16:1, 4-16:1) + phosphatidylcholine (1-18:0, 2-16:1) => cardiolipin (1-16:1, 2-16:1, 3-16:1, 4-16:1) + 1-acylglycerophosphocholine (18:0) | mitochondrial membrane | 2.3.1.23 | TAZ1 | -
r_2630_REV: MLCL (2-16:1, 3-16:1, 4-16:1):PC (1-18:0, 2-16:1) acyltransferase, mitochondrial membrane (reversible) | cardiolipin (1-16:1, 2-16:1, 3-16:1, 4-16:1) + 1-acylglycerophosphocholine (18:0) => monolysocardiolipin (2-16:1, 3-16:1, 4-16:1) + phosphatidylcholine (1-18:0, 2-16:1) | mitochondrial membrane | 2.3.1.23 | TAZ1 | -
r_2631: MLCL (2-16:1, 3-16:1, 4-16:1):PC (1-18:1, 2-16:1) acyltransferase, mitochondrial membrane | monolysocardiolipin (2-16:1, 3-16:1, 4-16:1) + phosphatidylcholine (1-18:1, 2-16:1) => cardiolipin (1-16:1, 2-16:1, 3-16:1, 4-16:1) + 1-acylglycerophosphocholine (18:1) | mitochondrial membrane | 2.3.1.23 | TAZ1 | -
r_2631_REV: MLCL (2-16:1, 3-16:1, 4-16:1):PC (1-18:1, 2-16:1) acyltransferase, mitochondrial membrane (reversible) | cardiolipin (1-16:1, 2-16:1, 3-16:1, 4-16:1) + 1-acylglycerophosphocholine (18:1) => monolysocardiolipin (2-16:1, 3-16:1, 4-16:1) + phosphatidylcholine (1-18:1, 2-16:1) | mitochondrial membrane | 2.3.1.23 | TAZ1 | -
r_2632: MLCL (2-16:1, 3-16:1, 4-16:1):PC (1-16:0, 2-18:1) acyltransferase, mitochondrial membrane | monolysocardiolipin (2-16:1, 3-16:1, 4-16:1) + phosphatidylcholine (1-16:0, 2-18:1) => cardiolipin (1-18:1, 2-16:1, 3-16:1, 4-16:1) + 1-acylglycerophosphocholine (16:0) | mitochondrial membrane | 2.3.1.23 | TAZ1 | -
r_2633_REV: MLCL (2-16:1, 3-16:1, 4-16:1):PC (1-16:1, 2-18:1) acyltransferase, mitochondrial membrane (reversible) | cardiolipin (1-18:1, 2-16:1, 3-16:1, 4-16:1) + 1-acylglycerophosphocholine (16:1) => monolysocardiolipin (2-16:1, 3-16:1, 4-16:1) + phosphatidylcholine (1-16:1, 2-18:1) | mitochondrial membrane | 2.3.1.23 | TAZ1 | -
r_2633: MLCL (2-16:1, 3-16:1, 4-16:1):PC (1-16:1, 2-18:1) acyltransferase, mitochondrial membrane | monolysocardiolipin (2-16:1, 3-16:1, 4-16:1) + phosphatidylcholine (1-16:1, 2-18:1) => cardiolipin (1-18:1, 2-16:1, 3-16:1, 4-16:1) + 1-acylglycerophosphocholine (16:1) | mitochondrial membrane | 2.3.1.23 | TAZ1 | -
r_2634_REV: MLCL (2-16:1, 3-16:1, 4-16:1):PC (1-18:0, 2-18:1) acyltransferase, mitochondrial membrane (reversible) | cardiolipin (1-18:1, 2-16:1, 3-16:1, 4-16:1) + 1-acylglycerophosphocholine (18:0) => monolysocardiolipin (2-16:1, 3-16:1, 4-16:1) + phosphatidylcholine (1-18:0, 2-18:1) | mitochondrial membrane | 2.3.1.23 | TAZ1 | -
r_2634: MLCL (2-16:1, 3-16:1, 4-16:1):PC (1-18:0, 2-18:1) acyltransferase, mitochondrial membrane | monolysocardiolipin (2-16:1, 3-16:1, 4-16:1) + phosphatidylcholine (1-18:0, 2-18:1) => cardiolipin (1-18:1, 2-16:1, 3-16:1, 4-16:1) + 1-acylglycerophosphocholine (18:0) | mitochondrial membrane | 2.3.1.23 | TAZ1 | -
r_2635_REV: MLCL (2-16:1, 3-16:1, 4-16:1):PC (1-18:1, 2-18:1) acyltransferase, mitochondrial membrane (reversible) | cardiolipin (1-18:1, 2-16:1, 3-16:1, 4-16:1) + 1-acylglycerophosphocholine (18:1) => monolysocardiolipin (2-16:1, 3-16:1, 4-16:1) + phosphatidylcholine (1-18:1, 2-18:1) | mitochondrial membrane | 2.3.1.23 | TAZ1 | -
r_2635: MLCL (2-16:1, 3-16:1, 4-16:1):PC (1-18:1, 2-18:1) acyltransferase, mitochondrial membrane | monolysocardiolipin (2-16:1, 3-16:1, 4-16:1) + phosphatidylcholine (1-18:1, 2-18:1) => cardiolipin (1-18:1, 2-16:1, 3-16:1, 4-16:1) + 1-acylglycerophosphocholine (18:1) | mitochondrial membrane | 2.3.1.23 | TAZ1 | -
r_2764_REV: MLCL (1-18:1, 2-16:1, 4-16:1):PC (1-16:0, 2-16:1) acyltransferase, mitochondrial membrane (reversible) | cardiolipin (1-18:1, 2-16:1, 3-16:1, 4-16:1) + 1-acylglycerophosphocholine (16:0) => monolysocardiolipin (1-18:1, 2-16:1, 4-16:1) + phosphatidylcholine (1-16:0, 2-16:1) | mitochondrial membrane | 2.3.1.23 | TAZ1 | -
r_2765: MLCL (1-18:1, 2-16:1, 4-16:1):PC (1-16:1, 2-16:1) acyltransferase, mitochondrial membrane | monolysocardiolipin (1-18:1, 2-16:1, 4-16:1) + phosphatidylcholine (1-16:1, 2-16:1) => cardiolipin (1-18:1, 2-16:1, 3-16:1, 4-16:1) + 1-acylglycerophosphocholine (16:1) | mitochondrial membrane | 2.3.1.23 | TAZ1 | -
r_2765_REV: MLCL (1-18:1, 2-16:1, 4-16:1):PC (1-16:1, 2-16:1) acyltransferase, mitochondrial membrane (reversible) | cardiolipin (1-18:1, 2-16:1, 3-16:1, 4-16:1) + 1-acylglycerophosphocholine (16:1) => monolysocardiolipin (1-18:1, 2-16:1, 4-16:1) + phosphatidylcholine (1-16:1, 2-16:1) | mitochondrial membrane | 2.3.1.23 | TAZ1 | -
r_2766: MLCL (1-18:1, 2-16:1, 4-16:1):PC (1-18:0, 2-16:1) acyltransferase, mitochondrial membrane | monolysocardiolipin (1-18:1, 2-16:1, 4-16:1) + phosphatidylcholine (1-18:0, 2-16:1) => cardiolipin (1-18:1, 2-16:1, 3-16:1, 4-16:1) + 1-acylglycerophosphocholine (18:0) | mitochondrial membrane | 2.3.1.23 | TAZ1 | -
r_2766_REV: MLCL (1-18:1, 2-16:1, 4-16:1):PC (1-18:0, 2-16:1) acyltransferase, mitochondrial membrane (reversible) | cardiolipin (1-18:1, 2-16:1, 3-16:1, 4-16:1) + 1-acylglycerophosphocholine (18:0) => monolysocardiolipin (1-18:1, 2-16:1, 4-16:1) + phosphatidylcholine (1-18:0, 2-16:1) | mitochondrial membrane | 2.3.1.23 | TAZ1 | -
r_2767: MLCL (1-18:1, 2-16:1, 4-16:1):PC (1-18:1, 2-16:1) acyltransferase, mitochondrial membrane | monolysocardiolipin (1-18:1, 2-16:1, 4-16:1) + phosphatidylcholine (1-18:1, 2-16:1) => cardiolipin (1-18:1, 2-16:1, 3-16:1, 4-16:1) + 1-acylglycerophosphocholine (18:1) | mitochondrial membrane | 2.3.1.23 | TAZ1 | -
r_2767_REV: MLCL (1-18:1, 2-16:1, 4-16:1):PC (1-18:1, 2-16:1) acyltransferase, mitochondrial membrane (reversible) | cardiolipin (1-18:1, 2-16:1, 3-16:1, 4-16:1) + 1-acylglycerophosphocholine (18:1) => monolysocardiolipin (1-18:1, 2-16:1, 4-16:1) + phosphatidylcholine (1-18:1, 2-16:1) | mitochondrial membrane | 2.3.1.23 | TAZ1 | -
r_2768: MLCL (1-18:1, 2-16:1, 4-16:1):PC (1-16:0, 2-18:1) acyltransferase, mitochondrial membrane | monolysocardiolipin (1-18:1, 2-16:1, 4-16:1) + phosphatidylcholine (1-16:0, 2-18:1) => cardiolipin (1-18:1, 2-16:1, 3-18:1, 4-16:1) + 1-acylglycerophosphocholine (16:0) | mitochondrial membrane | 2.3.1.23 | TAZ1 | -
r_2648_REV: MLCL (2-16:1, 3-18:1, 4-16:1):PC (1-16:0, 2-18:1) acyltransferase, mitochondrial membrane (reversible) | cardiolipin (1-18:1, 2-16:1, 3-18:1, 4-16:1) + 1-acylglycerophosphocholine (16:0) => monolysocardiolipin (2-16:1, 3-18:1, 4-16:1) + phosphatidylcholine (1-16:0, 2-18:1) | mitochondrial membrane | 2.3.1.23 | TAZ1 | -
r_2644: MLCL (2-16:1, 3-18:1, 4-16:1):PC (1-16:0, 2-16:1) acyltransferase, mitochondrial membrane | monolysocardiolipin (2-16:1, 3-18:1, 4-16:1) + phosphatidylcholine (1-16:0, 2-16:1) => cardiolipin (1-16:1, 2-16:1, 3-18:1, 4-16:1) + 1-acylglycerophosphocholine (16:0) | mitochondrial membrane | 2.3.1.23 | TAZ1 | -
r_2644_REV: MLCL (2-16:1, 3-18:1, 4-16:1):PC (1-16:0, 2-16:1) acyltransferase, mitochondrial membrane (reversible) | cardiolipin (1-16:1, 2-16:1, 3-18:1, 4-16:1) + 1-acylglycerophosphocholine (16:0) => monolysocardiolipin (2-16:1, 3-18:1, 4-16:1) + phosphatidylcholine (1-16:0, 2-16:1) | mitochondrial membrane | 2.3.1.23 | TAZ1 | -
r_2645: MLCL (2-16:1, 3-18:1, 4-16:1):PC (1-16:1, 2-16:1) acyltransferase, mitochondrial membrane | monolysocardiolipin (2-16:1, 3-18:1, 4-16:1) + phosphatidylcholine (1-16:1, 2-16:1) => cardiolipin (1-16:1, 2-16:1, 3-18:1, 4-16:1) + 1-acylglycerophosphocholine (16:1) | mitochondrial membrane | 2.3.1.23 | TAZ1 | -
r_2645_REV: MLCL (2-16:1, 3-18:1, 4-16:1):PC (1-16:1, 2-16:1) acyltransferase, mitochondrial membrane (reversible) | cardiolipin (1-16:1, 2-16:1, 3-18:1, 4-16:1) + 1-acylglycerophosphocholine (16:1) => monolysocardiolipin (2-16:1, 3-18:1, 4-16:1) + phosphatidylcholine (1-16:1, 2-16:1) | mitochondrial membrane | 2.3.1.23 | TAZ1 | -
r_2646: MLCL (2-16:1, 3-18:1, 4-16:1):PC (1-18:0, 2-16:1) acyltransferase, mitochondrial membrane | monolysocardiolipin (2-16:1, 3-18:1, 4-16:1) + phosphatidylcholine (1-18:0, 2-16:1) => cardiolipin (1-16:1, 2-16:1, 3-18:1, 4-16:1) + 1-acylglycerophosphocholine (18:0) | mitochondrial membrane | 2.3.1.23 | TAZ1 | -
r_2646_REV: MLCL (2-16:1, 3-18:1, 4-16:1):PC (1-18:0, 2-16:1) acyltransferase, mitochondrial membrane (reversible) | cardiolipin (1-16:1, 2-16:1, 3-18:1, 4-16:1) + 1-acylglycerophosphocholine (18:0) => monolysocardiolipin (2-16:1, 3-18:1, 4-16:1) + phosphatidylcholine (1-18:0, 2-16:1) | mitochondrial membrane | 2.3.1.23 | TAZ1 | -
r_2647: MLCL (2-16:1, 3-18:1, 4-16:1):PC (1-18:1, 2-16:1) acyltransferase, mitochondrial membrane | monolysocardiolipin (2-16:1, 3-18:1, 4-16:1) + phosphatidylcholine (1-18:1, 2-16:1) => cardiolipin (1-16:1, 2-16:1, 3-18:1, 4-16:1) + 1-acylglycerophosphocholine (18:1) | mitochondrial membrane | 2.3.1.23 | TAZ1 | -
r_2647_REV: MLCL (2-16:1, 3-18:1, 4-16:1):PC (1-18:1, 2-16:1) acyltransferase, mitochondrial membrane (reversible) | cardiolipin (1-16:1, 2-16:1, 3-18:1, 4-16:1) + 1-acylglycerophosphocholine (18:1) => monolysocardiolipin (2-16:1, 3-18:1, 4-16:1) + phosphatidylcholine (1-18:1, 2-16:1) | mitochondrial membrane | 2.3.1.23 | TAZ1 | -
r_2648: MLCL (2-16:1, 3-18:1, 4-16:1):PC (1-16:0, 2-18:1) acyltransferase, mitochondrial membrane | monolysocardiolipin (2-16:1, 3-18:1, 4-16:1) + phosphatidylcholine (1-16:0, 2-18:1) => cardiolipin (1-18:1, 2-16:1, 3-18:1, 4-16:1) + 1-acylglycerophosphocholine (16:0) | mitochondrial membrane | 2.3.1.23 | TAZ1 | -
r_2649_REV: MLCL (2-16:1, 3-18:1, 4-16:1):PC (1-16:1, 2-18:1) acyltransferase, mitochondrial membrane (reversible) | cardiolipin (1-18:1, 2-16:1, 3-18:1, 4-16:1) + 1-acylglycerophosphocholine (16:1) => monolysocardiolipin (2-16:1, 3-18:1, 4-16:1) + phosphatidylcholine (1-16:1, 2-18:1) | mitochondrial membrane | 2.3.1.23 | TAZ1 | -
r_2649: MLCL (2-16:1, 3-18:1, 4-16:1):PC (1-16:1, 2-18:1) acyltransferase, mitochondrial membrane | monolysocardiolipin (2-16:1, 3-18:1, 4-16:1) + phosphatidylcholine (1-16:1, 2-18:1) => cardiolipin (1-18:1, 2-16:1, 3-18:1, 4-16:1) + 1-acylglycerophosphocholine (16:1) | mitochondrial membrane | 2.3.1.23 | TAZ1 | -
r_2650_REV: MLCL (2-16:1, 3-18:1, 4-16:1):PC (1-18:0, 2-18:1) acyltransferase, mitochondrial membrane (reversible) | cardiolipin (1-18:1, 2-16:1, 3-18:1, 4-16:1) + 1-acylglycerophosphocholine (18:0) => monolysocardiolipin (2-16:1, 3-18:1, 4-16:1) + phosphatidylcholine (1-18:0, 2-18:1) | mitochondrial membrane | 2.3.1.23 | TAZ1 | -
r_2650: MLCL (2-16:1, 3-18:1, 4-16:1):PC (1-18:0, 2-18:1) acyltransferase, mitochondrial membrane | monolysocardiolipin (2-16:1, 3-18:1, 4-16:1) + phosphatidylcholine (1-18:0, 2-18:1) => cardiolipin (1-18:1, 2-16:1, 3-18:1, 4-16:1) + 1-acylglycerophosphocholine (18:0) | mitochondrial membrane | 2.3.1.23 | TAZ1 | -
r_2651_REV: MLCL (2-16:1, 3-18:1, 4-16:1):PC (1-18:1, 2-18:1) acyltransferase, mitochondrial membrane (reversible) | cardiolipin (1-18:1, 2-16:1, 3-18:1, 4-16:1) + 1-acylglycerophosphocholine (18:1) => monolysocardiolipin (2-16:1, 3-18:1, 4-16:1) + phosphatidylcholine (1-18:1, 2-18:1) | mitochondrial membrane | 2.3.1.23 | TAZ1 | -
r_2651: MLCL (2-16:1, 3-18:1, 4-16:1):PC (1-18:1, 2-18:1) acyltransferase, mitochondrial membrane | monolysocardiolipin (2-16:1, 3-18:1, 4-16:1) + phosphatidylcholine (1-18:1, 2-18:1) => cardiolipin (1-18:1, 2-16:1, 3-18:1, 4-16:1) + 1-acylglycerophosphocholine (18:1) | mitochondrial membrane | 2.3.1.23 | TAZ1 | -
r_2768_REV: MLCL (1-18:1, 2-16:1, 4-16:1):PC (1-16:0, 2-18:1) acyltransferase, mitochondrial membrane (reversible) | cardiolipin (1-18:1, 2-16:1, 3-18:1, 4-16:1) + 1-acylglycerophosphocholine (16:0) => monolysocardiolipin (1-18:1, 2-16:1, 4-16:1) + phosphatidylcholine (1-16:0, 2-18:1) | mitochondrial membrane | 2.3.1.23 | TAZ1 | -
r_2769: MLCL (1-18:1, 2-16:1, 4-16:1):PC (1-16:1, 2-18:1) acyltransferase, mitochondrial membrane | monolysocardiolipin (1-18:1, 2-16:1, 4-16:1) + phosphatidylcholine (1-16:1, 2-18:1) => cardiolipin (1-18:1, 2-16:1, 3-18:1, 4-16:1) + 1-acylglycerophosphocholine (16:1) | mitochondrial membrane | 2.3.1.23 | TAZ1 | -
r_2769_REV: MLCL (1-18:1, 2-16:1, 4-16:1):PC (1-16:1, 2-18:1) acyltransferase, mitochondrial membrane (reversible) | cardiolipin (1-18:1, 2-16:1, 3-18:1, 4-16:1) + 1-acylglycerophosphocholine (16:1) => monolysocardiolipin (1-18:1, 2-16:1, 4-16:1) + phosphatidylcholine (1-16:1, 2-18:1) | mitochondrial membrane | 2.3.1.23 | TAZ1 | -
r_2770: MLCL (1-18:1, 2-16:1, 4-16:1):PC (1-18:0, 2-18:1) acyltransferase, mitochondrial membrane | monolysocardiolipin (1-18:1, 2-16:1, 4-16:1) + phosphatidylcholine (1-18:0, 2-18:1) => cardiolipin (1-18:1, 2-16:1, 3-18:1, 4-16:1) + 1-acylglycerophosphocholine (18:0) | mitochondrial membrane | 2.3.1.23 | TAZ1 | -
r_2770_REV: MLCL (1-18:1, 2-16:1, 4-16:1):PC (1-18:0, 2-18:1) acyltransferase, mitochondrial membrane (reversible) | cardiolipin (1-18:1, 2-16:1, 3-18:1, 4-16:1) + 1-acylglycerophosphocholine (18:0) => monolysocardiolipin (1-18:1, 2-16:1, 4-16:1) + phosphatidylcholine (1-18:0, 2-18:1) | mitochondrial membrane | 2.3.1.23 | TAZ1 | -
r_2771: MLCL (1-18:1, 2-16:1, 4-16:1):PC (1-18:1, 2-18:1) acyltransferase, mitochondrial membrane | monolysocardiolipin (1-18:1, 2-16:1, 4-16:1) + phosphatidylcholine (1-18:1, 2-18:1) => cardiolipin (1-18:1, 2-16:1, 3-18:1, 4-16:1) + 1-acylglycerophosphocholine (18:1) | mitochondrial membrane | 2.3.1.23 | TAZ1 | -
r_2771_REV: MLCL (1-18:1, 2-16:1, 4-16:1):PC (1-18:1, 2-18:1) acyltransferase, mitochondrial membrane (reversible) | cardiolipin (1-18:1, 2-16:1, 3-18:1, 4-16:1) + 1-acylglycerophosphocholine (18:1) => monolysocardiolipin (1-18:1, 2-16:1, 4-16:1) + phosphatidylcholine (1-18:1, 2-18:1) | mitochondrial membrane | 2.3.1.23 | TAZ1 | -
r_2643: MLCL (2-16:1, 3-18:0, 4-16:1):PC (1-18:1, 2-18:1) acyltransferase, mitochondrial membrane | monolysocardiolipin (2-16:1, 3-18:0, 4-16:1) + phosphatidylcholine (1-18:1, 2-18:1) => cardiolipin (1-18:1, 2-16:1, 3-18:0, 4-16:1) + 1-acylglycerophosphocholine (18:1) | mitochondrial membrane | 2.3.1.23 | TAZ1 | -
r_2612: CL (1-18:1, 2-16:1, 3-18:0, 4-16:1) phospholipase (3-position), mitochondrial membrane | H2O + cardiolipin (1-18:1, 2-16:1, 3-18:0, 4-16:1) => H+ + stearate + monolysocardiolipin (1-18:1, 2-16:1, 4-16:1) | mitochondrial membrane | 3.5.1.- | CLD1 | -
r_2640_REV: MLCL (2-16:1, 3-18:0, 4-16:1):PC (1-16:0, 2-18:1) acyltransferase, mitochondrial membrane (reversible) | cardiolipin (1-18:1, 2-16:1, 3-18:0, 4-16:1) + 1-acylglycerophosphocholine (16:0) => monolysocardiolipin (2-16:1, 3-18:0, 4-16:1) + phosphatidylcholine (1-16:0, 2-18:1) | mitochondrial membrane | 2.3.1.23 | TAZ1 | -
r_2636: MLCL (2-16:1, 3-18:0, 4-16:1):PC (1-16:0, 2-16:1) acyltransferase, mitochondrial membrane | monolysocardiolipin (2-16:1, 3-18:0, 4-16:1) + phosphatidylcholine (1-16:0, 2-16:1) => cardiolipin (1-16:1, 2-16:1, 3-18:0, 4-16:1) + 1-acylglycerophosphocholine (16:0) | mitochondrial membrane | 2.3.1.23 | TAZ1 | -
r_2606: CL (1-16:1, 2-16:1, 3-18:0, 4-16:1) phospholipase (3-position), mitochondrial membrane | H2O + cardiolipin (1-16:1, 2-16:1, 3-18:0, 4-16:1) => H+ + stearate + monolysocardiolipin (1-16:1, 2-16:1, 4-16:1) | mitochondrial membrane | 3.5.1.- | CLD1 | -
r_2732: MLCL (1-16:1, 2-16:1, 4-16:1):PC (1-16:0, 2-16:1) acyltransferase, mitochondrial membrane | monolysocardiolipin (1-16:1, 2-16:1, 4-16:1) + phosphatidylcholine (1-16:0, 2-16:1) => cardiolipin (1-16:1, 2-16:1, 3-16:1, 4-16:1) + 1-acylglycerophosphocholine (16:0) | mitochondrial membrane | 2.3.1.23 | TAZ1 | -
r_2732_REV: MLCL (1-16:1, 2-16:1, 4-16:1):PC (1-16:0, 2-16:1) acyltransferase, mitochondrial membrane (reversible) | cardiolipin (1-16:1, 2-16:1, 3-16:1, 4-16:1) + 1-acylglycerophosphocholine (16:0) => monolysocardiolipin (1-16:1, 2-16:1, 4-16:1) + phosphatidylcholine (1-16:0, 2-16:1) | mitochondrial membrane | 2.3.1.23 | TAZ1 | -
r_2733: MLCL (1-16:1, 2-16:1, 4-16:1):PC (1-16:1, 2-16:1) acyltransferase, mitochondrial membrane | monolysocardiolipin (1-16:1, 2-16:1, 4-16:1) + phosphatidylcholine (1-16:1, 2-16:1) => cardiolipin (1-16:1, 2-16:1, 3-16:1, 4-16:1) + 1-acylglycerophosphocholine (16:1) | mitochondrial membrane | 2.3.1.23 | TAZ1 | -
r_2733_REV: MLCL (1-16:1, 2-16:1, 4-16:1):PC (1-16:1, 2-16:1) acyltransferase, mitochondrial membrane (reversible) | cardiolipin (1-16:1, 2-16:1, 3-16:1, 4-16:1) + 1-acylglycerophosphocholine (16:1) => monolysocardiolipin (1-16:1, 2-16:1, 4-16:1) + phosphatidylcholine (1-16:1, 2-16:1) | mitochondrial membrane | 2.3.1.23 | TAZ1 | -
r_2734: MLCL (1-16:1, 2-16:1, 4-16:1):PC (1-18:0, 2-16:1) acyltransferase, mitochondrial membrane | monolysocardiolipin (1-16:1, 2-16:1, 4-16:1) + phosphatidylcholine (1-18:0, 2-16:1) => cardiolipin (1-16:1, 2-16:1, 3-16:1, 4-16:1) + 1-acylglycerophosphocholine (18:0) | mitochondrial membrane | 2.3.1.23 | TAZ1 | -
r_2734_REV: MLCL (1-16:1, 2-16:1, 4-16:1):PC (1-18:0, 2-16:1) acyltransferase, mitochondrial membrane (reversible) | cardiolipin (1-16:1, 2-16:1, 3-16:1, 4-16:1) + 1-acylglycerophosphocholine (18:0) => monolysocardiolipin (1-16:1, 2-16:1, 4-16:1) + phosphatidylcholine (1-18:0, 2-16:1) | mitochondrial membrane | 2.3.1.23 | TAZ1 | -
r_2735: MLCL (1-16:1, 2-16:1, 4-16:1):PC (1-18:1, 2-16:1) acyltransferase, mitochondrial membrane | monolysocardiolipin (1-16:1, 2-16:1, 4-16:1) + phosphatidylcholine (1-18:1, 2-16:1) => cardiolipin (1-16:1, 2-16:1, 3-16:1, 4-16:1) + 1-acylglycerophosphocholine (18:1) | mitochondrial membrane | 2.3.1.23 | TAZ1 | -
r_2735_REV: MLCL (1-16:1, 2-16:1, 4-16:1):PC (1-18:1, 2-16:1) acyltransferase, mitochondrial membrane (reversible) | cardiolipin (1-16:1, 2-16:1, 3-16:1, 4-16:1) + 1-acylglycerophosphocholine (18:1) => monolysocardiolipin (1-16:1, 2-16:1, 4-16:1) + phosphatidylcholine (1-18:1, 2-16:1) | mitochondrial membrane | 2.3.1.23 | TAZ1 | -
r_2736: MLCL (1-16:1, 2-16:1, 4-16:1):PC (1-16:0, 2-18:1) acyltransferase, mitochondrial membrane | monolysocardiolipin (1-16:1, 2-16:1, 4-16:1) + phosphatidylcholine (1-16:0, 2-18:1) => cardiolipin (1-16:1, 2-16:1, 3-18:1, 4-16:1) + 1-acylglycerophosphocholine (16:0) | mitochondrial membrane | 2.3.1.23 | TAZ1 | -
r_2736_REV: MLCL (1-16:1, 2-16:1, 4-16:1):PC (1-16:0, 2-18:1) acyltransferase, mitochondrial membrane (reversible) | cardiolipin (1-16:1, 2-16:1, 3-18:1, 4-16:1) + 1-acylglycerophosphocholine (16:0) => monolysocardiolipin (1-16:1, 2-16:1, 4-16:1) + phosphatidylcholine (1-16:0, 2-18:1) | mitochondrial membrane | 2.3.1.23 | TAZ1 | -
r_2737: MLCL (1-16:1, 2-16:1, 4-16:1):PC (1-16:1, 2-18:1) acyltransferase, mitochondrial membrane | monolysocardiolipin (1-16:1, 2-16:1, 4-16:1) + phosphatidylcholine (1-16:1, 2-18:1) => cardiolipin (1-16:1, 2-16:1, 3-18:1, 4-16:1) + 1-acylglycerophosphocholine (16:1) | mitochondrial membrane | 2.3.1.23 | TAZ1 | -
r_2737_REV: MLCL (1-16:1, 2-16:1, 4-16:1):PC (1-16:1, 2-18:1) acyltransferase, mitochondrial membrane (reversible) | cardiolipin (1-16:1, 2-16:1, 3-18:1, 4-16:1) + 1-acylglycerophosphocholine (16:1) => monolysocardiolipin (1-16:1, 2-16:1, 4-16:1) + phosphatidylcholine (1-16:1, 2-18:1) | mitochondrial membrane | 2.3.1.23 | TAZ1 | -
r_2738: MLCL (1-16:1, 2-16:1, 4-16:1):PC (1-18:0, 2-18:1) acyltransferase, mitochondrial membrane | monolysocardiolipin (1-16:1, 2-16:1, 4-16:1) + phosphatidylcholine (1-18:0, 2-18:1) => cardiolipin (1-16:1, 2-16:1, 3-18:1, 4-16:1) + 1-acylglycerophosphocholine (18:0) | mitochondrial membrane | 2.3.1.23 | TAZ1 | -
r_2738_REV: MLCL (1-16:1, 2-16:1, 4-16:1):PC (1-18:0, 2-18:1) acyltransferase, mitochondrial membrane (reversible) | cardiolipin (1-16:1, 2-16:1, 3-18:1, 4-16:1) + 1-acylglycerophosphocholine (18:0) => monolysocardiolipin (1-16:1, 2-16:1, 4-16:1) + phosphatidylcholine (1-18:0, 2-18:1) | mitochondrial membrane | 2.3.1.23 | TAZ1 | -
r_2739: MLCL (1-16:1, 2-16:1, 4-16:1):PC (1-18:1, 2-18:1) acyltransferase, mitochondrial membrane | monolysocardiolipin (1-16:1, 2-16:1, 4-16:1) + phosphatidylcholine (1-18:1, 2-18:1) => cardiolipin (1-16:1, 2-16:1, 3-18:1, 4-16:1) + 1-acylglycerophosphocholine (18:1) | mitochondrial membrane | 2.3.1.23 | TAZ1 | -
r_2739_REV: MLCL (1-16:1, 2-16:1, 4-16:1):PC (1-18:1, 2-18:1) acyltransferase, mitochondrial membrane (reversible) | cardiolipin (1-16:1, 2-16:1, 3-18:1, 4-16:1) + 1-acylglycerophosphocholine (18:1) => monolysocardiolipin (1-16:1, 2-16:1, 4-16:1) + phosphatidylcholine (1-18:1, 2-18:1) | mitochondrial membrane | 2.3.1.23 | TAZ1 | -
r_2659: MLCL (2-16:1, 3-16:0, 4-18:1):PC (1-18:1, 2-18:1) acyltransferase, mitochondrial membrane | monolysocardiolipin (2-16:1, 3-16:0, 4-18:1) + phosphatidylcholine (1-18:1, 2-18:1) => cardiolipin (1-18:1, 2-16:1, 3-16:0, 4-18:1) + 1-acylglycerophosphocholine (18:1) | mitochondrial membrane | 2.3.1.23 | TAZ1 | -
r_2613: CL (1-18:1, 2-16:1, 3-16:0, 4-18:1) phospholipase (3-position), mitochondrial membrane | H2O + cardiolipin (1-18:1, 2-16:1, 3-16:0, 4-18:1) => H+ + palmitate + monolysocardiolipin (1-18:1, 2-16:1, 4-18:1) | mitochondrial membrane | 3.5.1.- | CLD1 | -
r_2772: MLCL (1-18:1, 2-16:1, 4-18:1):PC (1-16:0, 2-16:1) acyltransferase, mitochondrial membrane | monolysocardiolipin (1-18:1, 2-16:1, 4-18:1) + phosphatidylcholine (1-16:0, 2-16:1) => cardiolipin (1-18:1, 2-16:1, 3-16:1, 4-18:1) + 1-acylglycerophosphocholine (16:0) | mitochondrial membrane | 2.3.1.23 | TAZ1 | -
r_2772_REV: MLCL (1-18:1, 2-16:1, 4-18:1):PC (1-16:0, 2-16:1) acyltransferase, mitochondrial membrane (reversible) | cardiolipin (1-18:1, 2-16:1, 3-16:1, 4-18:1) + 1-acylglycerophosphocholine (16:0) => monolysocardiolipin (1-18:1, 2-16:1, 4-18:1) + phosphatidylcholine (1-16:0, 2-16:1) | mitochondrial membrane | 2.3.1.23 | TAZ1 | -
r_2773: MLCL (1-18:1, 2-16:1, 4-18:1):PC (1-16:1, 2-16:1) acyltransferase, mitochondrial membrane | monolysocardiolipin (1-18:1, 2-16:1, 4-18:1) + phosphatidylcholine (1-16:1, 2-16:1) => cardiolipin (1-18:1, 2-16:1, 3-16:1, 4-18:1) + 1-acylglycerophosphocholine (16:1) | mitochondrial membrane | 2.3.1.23 | TAZ1 | -
r_2773_REV: MLCL (1-18:1, 2-16:1, 4-18:1):PC (1-16:1, 2-16:1) acyltransferase, mitochondrial membrane (reversible) | cardiolipin (1-18:1, 2-16:1, 3-16:1, 4-18:1) + 1-acylglycerophosphocholine (16:1) => monolysocardiolipin (1-18:1, 2-16:1, 4-18:1) + phosphatidylcholine (1-16:1, 2-16:1) | mitochondrial membrane | 2.3.1.23 | TAZ1 | -
r_2774: MLCL (1-18:1, 2-16:1, 4-18:1):PC (1-18:0, 2-16:1) acyltransferase, mitochondrial membrane | monolysocardiolipin (1-18:1, 2-16:1, 4-18:1) + phosphatidylcholine (1-18:0, 2-16:1) => cardiolipin (1-18:1, 2-16:1, 3-16:1, 4-18:1) + 1-acylglycerophosphocholine (18:0) | mitochondrial membrane | 2.3.1.23 | TAZ1 | -
r_2774_REV: MLCL (1-18:1, 2-16:1, 4-18:1):PC (1-18:0, 2-16:1) acyltransferase, mitochondrial membrane (reversible) | cardiolipin (1-18:1, 2-16:1, 3-16:1, 4-18:1) + 1-acylglycerophosphocholine (18:0) => monolysocardiolipin (1-18:1, 2-16:1, 4-18:1) + phosphatidylcholine (1-18:0, 2-16:1) | mitochondrial membrane | 2.3.1.23 | TAZ1 | -
r_2775: MLCL (1-18:1, 2-16:1, 4-18:1):PC (1-18:1, 2-16:1) acyltransferase, mitochondrial membrane | monolysocardiolipin (1-18:1, 2-16:1, 4-18:1) + phosphatidylcholine (1-18:1, 2-16:1) => cardiolipin (1-18:1, 2-16:1, 3-16:1, 4-18:1) + 1-acylglycerophosphocholine (18:1) | mitochondrial membrane | 2.3.1.23 | TAZ1 | -
r_2775_REV: MLCL (1-18:1, 2-16:1, 4-18:1):PC (1-18:1, 2-16:1) acyltransferase, mitochondrial membrane (reversible) | cardiolipin (1-18:1, 2-16:1, 3-16:1, 4-18:1) + 1-acylglycerophosphocholine (18:1) => monolysocardiolipin (1-18:1, 2-16:1, 4-18:1) + phosphatidylcholine (1-18:1, 2-16:1) | mitochondrial membrane | 2.3.1.23 | TAZ1 | -
r_2776: MLCL (1-18:1, 2-16:1, 4-18:1):PC (1-16:0, 2-18:1) acyltransferase, mitochondrial membrane | monolysocardiolipin (1-18:1, 2-16:1, 4-18:1) + phosphatidylcholine (1-16:0, 2-18:1) => 1-acylglycerophosphocholine (16:0) + cardiolipin (1-18:1, 2-16:1, 3-18:1, 4-18:1) | mitochondrial membrane | 2.3.1.23 | TAZ1 | -
r_2620_REV: MLCL (2-16:1, 3-16:0, 4-16:1):PC (1-16:0, 2-16:1) acyltransferase, mitochondrial membrane (reversible) | cardiolipin (1-16:1, 2-16:1, 3-16:0, 4-16:1) + 1-acylglycerophosphocholine (16:0) => monolysocardiolipin (2-16:1, 3-16:0, 4-16:1) + phosphatidylcholine (1-16:0, 2-16:1) | mitochondrial membrane | 2.3.1.23 | TAZ1 | -
r_2620: MLCL (2-16:1, 3-16:0, 4-16:1):PC (1-16:0, 2-16:1) acyltransferase, mitochondrial membrane | monolysocardiolipin (2-16:1, 3-16:0, 4-16:1) + phosphatidylcholine (1-16:0, 2-16:1) => cardiolipin (1-16:1, 2-16:1, 3-16:0, 4-16:1) + 1-acylglycerophosphocholine (16:0) | mitochondrial membrane | 2.3.1.23 | TAZ1 | -
r_2605: CL (1-16:1, 2-16:1, 3-16:0, 4-16:1) phospholipase (3-position), mitochondrial membrane | H2O + cardiolipin (1-16:1, 2-16:1, 3-16:0, 4-16:1) => H+ + palmitate + monolysocardiolipin (1-16:1, 2-16:1, 4-16:1) | mitochondrial membrane | 3.5.1.- | CLD1 | -
r_2621_REV: MLCL (2-16:1, 3-16:0, 4-16:1):PC (1-16:1, 2-16:1) acyltransferase, mitochondrial membrane (reversible) | cardiolipin (1-16:1, 2-16:1, 3-16:0, 4-16:1) + 1-acylglycerophosphocholine (16:1) => monolysocardiolipin (2-16:1, 3-16:0, 4-16:1) + phosphatidylcholine (1-16:1, 2-16:1) | mitochondrial membrane | 2.3.1.23 | TAZ1 | -
r_2621: MLCL (2-16:1, 3-16:0, 4-16:1):PC (1-16:1, 2-16:1) acyltransferase, mitochondrial membrane | monolysocardiolipin (2-16:1, 3-16:0, 4-16:1) + phosphatidylcholine (1-16:1, 2-16:1) => cardiolipin (1-16:1, 2-16:1, 3-16:0, 4-16:1) + 1-acylglycerophosphocholine (16:1) | mitochondrial membrane | 2.3.1.23 | TAZ1 | -
r_2622_REV: MLCL (2-16:1, 3-16:0, 4-16:1):PC (1-18:0, 2-16:1) acyltransferase, mitochondrial membrane (reversible) | cardiolipin (1-16:1, 2-16:1, 3-16:0, 4-16:1) + 1-acylglycerophosphocholine (18:0) => monolysocardiolipin (2-16:1, 3-16:0, 4-16:1) + phosphatidylcholine (1-18:0, 2-16:1) | mitochondrial membrane | 2.3.1.23 | TAZ1 | -
r_2622: MLCL (2-16:1, 3-16:0, 4-16:1):PC (1-18:0, 2-16:1) acyltransferase, mitochondrial membrane | monolysocardiolipin (2-16:1, 3-16:0, 4-16:1) + phosphatidylcholine (1-18:0, 2-16:1) => cardiolipin (1-16:1, 2-16:1, 3-16:0, 4-16:1) + 1-acylglycerophosphocholine (18:0) | mitochondrial membrane | 2.3.1.23 | TAZ1 | -
r_2623_REV: MLCL (2-16:1, 3-16:0, 4-16:1):PC (1-18:1, 2-16:1) acyltransferase, mitochondrial membrane (reversible) | cardiolipin (1-16:1, 2-16:1, 3-16:0, 4-16:1) + 1-acylglycerophosphocholine (18:1) => monolysocardiolipin (2-16:1, 3-16:0, 4-16:1) + phosphatidylcholine (1-18:1, 2-16:1) | mitochondrial membrane | 2.3.1.23 | TAZ1 | -
r_2623: MLCL (2-16:1, 3-16:0, 4-16:1):PC (1-18:1, 2-16:1) acyltransferase, mitochondrial membrane | monolysocardiolipin (2-16:1, 3-16:0, 4-16:1) + phosphatidylcholine (1-18:1, 2-16:1) => cardiolipin (1-16:1, 2-16:1, 3-16:0, 4-16:1) + 1-acylglycerophosphocholine (18:1) | mitochondrial membrane | 2.3.1.23 | TAZ1 | -
r_2627_REV: MLCL (2-16:1, 3-16:0, 4-16:1):PC (1-18:1, 2-18:1) acyltransferase, mitochondrial membrane (reversible) | cardiolipin (1-18:1, 2-16:1, 3-16:0, 4-16:1) + 1-acylglycerophosphocholine (18:1) => monolysocardiolipin (2-16:1, 3-16:0, 4-16:1) + phosphatidylcholine (1-18:1, 2-18:1) | mitochondrial membrane | 2.3.1.23 | TAZ1 | -
r_2624: MLCL (2-16:1, 3-16:0, 4-16:1):PC (1-16:0, 2-18:1) acyltransferase, mitochondrial membrane | monolysocardiolipin (2-16:1, 3-16:0, 4-16:1) + phosphatidylcholine (1-16:0, 2-18:1) => cardiolipin (1-18:1, 2-16:1, 3-16:0, 4-16:1) + 1-acylglycerophosphocholine (16:0) | mitochondrial membrane | 2.3.1.23 | TAZ1 | -
r_2624_REV: MLCL (2-16:1, 3-16:0, 4-16:1):PC (1-16:0, 2-18:1) acyltransferase, mitochondrial membrane (reversible) | cardiolipin (1-18:1, 2-16:1, 3-16:0, 4-16:1) + 1-acylglycerophosphocholine (16:0) => monolysocardiolipin (2-16:1, 3-16:0, 4-16:1) + phosphatidylcholine (1-16:0, 2-18:1) | mitochondrial membrane | 2.3.1.23 | TAZ1 | -
r_2625: MLCL (2-16:1, 3-16:0, 4-16:1):PC (1-16:1, 2-18:1) acyltransferase, mitochondrial membrane | monolysocardiolipin (2-16:1, 3-16:0, 4-16:1) + phosphatidylcholine (1-16:1, 2-18:1) => cardiolipin (1-18:1, 2-16:1, 3-16:0, 4-16:1) + 1-acylglycerophosphocholine (16:1) | mitochondrial membrane | 2.3.1.23 | TAZ1 | -